# Metabolic pathways - Anguilla anguilla (European eel) (part 10 of 13)
KEGG pathway aang01100
Organism: Anguilla anguilla (European eel) (Eukaryotes > Animals > Fishes > other Teleostei)
The steps and any description are KEGG's general ones. This genome's genes are matched to them by orthology.

Further reactions
Estriol <=> 16alpha-Hydroxyestrone. Estriol + NADP+ <=> 16alpha-Hydroxyestrone + NADPH + H+ (R04682, EC 1.1.1.62). Catalysed by 17beta-estradiol 17-dehydrogenase: hsd17b1; 17beta-estradiol 17-dehydrogenase / very-long-chain 3-oxoacyl-CoA reductase: hsd17b12a, hsd20b2; 17beta-estradiol 17-dehydrogenase / 3alpha(17beta)-hydroxysteroid dehydrogenase (NAD+) / 3-oxoacyl-[acyl-carrier protein] reductase alpha subunit: hsd17b8; 17beta-estradiol 17-dehydrogenase / 3beta-hydroxysteroid 3-dehydrogenase: hsd17b7.
Estrone <=> Estradiol-17beta. Estradiol-17beta + NADP+ <=> Estrone + NADPH + H+ (R02353, EC 1.1.1.62). Catalysed by 17beta-estradiol 17-dehydrogenase: hsd17b1; 17beta-estradiol 17-dehydrogenase / very-long-chain 3-oxoacyl-CoA reductase: hsd17b12a, hsd20b2; 17beta-estradiol 17-dehydrogenase / 3alpha(17beta)-hydroxysteroid dehydrogenase (NAD+) / 3-oxoacyl-[acyl-carrier protein] reductase alpha subunit: hsd17b8; 17beta-estradiol 17-dehydrogenase / 3beta-hydroxysteroid 3-dehydrogenase: hsd17b7.
Thymine <=> Thymidine. Thymidine + Orthophosphate <=> Thymine + 2-Deoxy-D-ribose 1-phosphate (R01570, EC 2.4.2.4). Catalysed by thymidine phosphorylase: tymp (118231032).
Thymidine <=> dTMP. ATP + Thymidine <=> ADP + dTMP (R01567, EC 2.7.1.21). Catalysed by thymidine kinase: tk2 (118215812), 118216842, tk1 (118220961).
dTMP <=> dTDP. dTDP + H2O <=> dTMP + Orthophosphate (R02092, EC 3.6.1.5). Catalysed by apyrase: entpd3, entpd1, entpd8.
dTDP <=> dTTP. dTTP + H2O <=> dTDP + Orthophosphate (R02095, EC 3.6.1.5). Catalysed by apyrase: entpd3, entpd1, entpd8.
dTTP <=> dTMP. dTTP + H2O <=> dTMP + Diphosphate (R11323, EC 3.6.1.9, 3.6.1.-). Catalysed by ectonucleotide pyrophosphatase/phosphodiesterase family member 1/3: 118209699, enpp1; putative bifunctional nucleoside triphosphate pyrophosphatase / methyltransferase: asmtl.
Thymidine <=> dTMP. dTMP + H2O <=> Thymidine + Orthophosphate (R01569, EC 3.1.3.5, 3.1.3.89). Catalysed by 5'-nucleotidase: 118206924, 118212972, 118215249, nt5c2a, 118219896, nt5c2b, 118230773, 118233332, nt5c1aa; 5'-deoxynucleotidase: hddc2; 5'-nucleotidase: nt5e, 118232105.
iGb4-Cer + UDP-N-acetyl-D-galactosamine <=> (Gal)2 (GalNAc)2 (Glc)1 (Cer)1. UDP-N-acetyl-D-galactosamine + iGb4-Cer <=> UDP + G02977 (R11322, EC 2.4.1.88). Catalysed by globoside alpha-N-acetylgalactosaminyltransferase: 118213113.
Thomsen-Friedenreich antigen <=> Sialyl T antigen. CMP-N-acetylneuraminate + Thomsen-Friedenreich antigen <=> CMP + Sialyl T antigen (R05913, EC 2.4.3.4). Catalysed by beta-galactoside alpha-2,3-sialyltransferase (sialyltransferase 4A): 118233925; beta-galactoside alpha-2,3-sialyltransferase (sialyltransferase 4B): st3gal2 (118227270), 118233090.
Sialyl T antigen <=> (Gal)1 (GalNAc)1 (Neu5Ac)2 (Ser/Thr)1. CMP-N-acetylneuraminate + Sialyl T antigen <=> CMP + G00027 (R05914, EC 2.4.3.3, 2.4.3.7). Catalysed by N-acetylgalactosaminide alpha-2,6-sialyltransferase (sialyltransferase 7C): st6galnac3 (118230247); N-acetylgalactosaminide alpha-2,6-sialyltransferase (sialyltransferase 7D): st6galnac4 (118212821); alpha-N-acetylgalactosaminide alpha-2,6-sialyltransferase (sialyltransferase 7B): 118216489, st6galnac2 (118216644), st6galnac (118221231).
(GalNAc)1 (GlcNAc)1 (Ser/Thr)1 <=> (Gal)1 (GalNAc)1 (GlcNAc)1 (Ser/Thr)1. UDP-D-galactose + G00031 <=> UDP + G00032 (R07628, EC 2.4.1.-). Catalysed by beta-1,4-galactosyltransferase 5: b4galt5.
Biotin <=> Biotinyl-5'-AMP. ATP + Biotin <=> Diphosphate + Biotinyl-5'-AMP (R01074, EC 6.3.4.10, 6.3.4.11, 6.3.4.15, 6.3.4.9). Catalysed by biotin---protein ligase: hlcs (118235918).
Biotinyl-5'-AMP <=> Holo-[carboxylase]. Biotinyl-5'-AMP + Apo-[carboxylase] <=> AMP + Holo-[carboxylase] (R05145, EC 6.3.4.10, 6.3.4.11, 6.3.4.15, 6.3.4.9). Catalysed by biotin---protein ligase: hlcs.
HCO3- <=> CO2. HCO3- + H+ <=> CO2 + H2O (R10092, EC 4.2.1.1). Catalysed by carbonic anhydrase: ca9 (118212328), 118233136; carbonic anhydrase 2: 118226188, cahz (118233831); carbonic anhydrase 4: 118209896, ca4a (118235142), ca4c (118236264).
Starch <=> alpha-D-Glucose. Starch + H2O <=> D-Glucose + Starch (R01790, EC 3.2.1.3). Catalysed by maltase-glucoamylase: si.
Starch <=> Dextrin. Starch <=> Dextrin + Maltose (R02112, EC 3.2.1.1). Catalysed by alpha-amylase: 118226093, amy2a (118228779).
Maltodextrin <=> Maltose. Maltodextrin + H2O <=> Maltose (R11262, EC 3.2.1.1). Catalysed by alpha-amylase: 118226093, amy2a.
Maltose <=> D-Glucose. Maltose + H2O <=> 2 D-Glucose (R00028, EC 3.2.1.20). Catalysed by maltase-glucoamylase: si; lysosomal alpha-glucosidase: gaa, si:ch73-12o23.1; neutral alpha-glucosidase C: ganc.
S-Adenosyl-L-homocysteine <=> S-Adenosyl-L-methionine. S-Adenosyl-L-methionine + Glycine <=> S-Adenosyl-L-homocysteine + Sarcosine (R00367, EC 2.1.1.20). Catalysed by glycine N-methyltransferase: gnmt (118215023).
6-Pyruvoyltetrahydropterin <=> 6-Lactoyl-5,6,7,8-tetrahydropterin. 6-Lactoyl-5,6,7,8-tetrahydropterin + NADP+ <=> 6-Pyruvoyltetrahydropterin + NADPH + H+ (R04285, EC 1.1.1.184, 1.1.1.21). Catalysed by aldehyde reductase: 118232186, 118232188; carbonyl reductase 1: cbr1 (118222361), cbr1l (118234863).
6-Lactoyl-5,6,7,8-tetrahydropterin <=> Tetrahydrobiopterin. Tetrahydrobiopterin + NADP+ <=> 6-Lactoyl-5,6,7,8-tetrahydropterin + NADPH + H+ (R01813, EC 1.1.1.153). Catalysed by sepiapterin reductase: spra.
7,8-Dihydrobiopterin <=> Sepiapterin. 7,8-Dihydrobiopterin + NADP+ <=> Sepiapterin + NADPH + H+ (R02975, EC 1.1.1.153, 1.1.1.184). Catalysed by sepiapterin reductase: spra; carbonyl reductase 1: cbr1, cbr1l.
Tetrahydrobiopterin <=> 4a-Hydroxytetrahydrobiopterin. L-Phenylalanine + Tetrahydrobiopterin + Oxygen <=> L-Tyrosine + 4a-Hydroxytetrahydrobiopterin (R07211, EC 1.14.16.1). Catalysed by phenylalanine-4-hydroxylase: 118219078, pah.
4a-Hydroxytetrahydrobiopterin <=> Dihydrobiopterin. 4a-Hydroxytetrahydrobiopterin <=> Dihydrobiopterin + H2O (R04734, EC 4.2.1.96). Catalysed by 4a-hydroxytetrahydrobiopterin dehydratase: pcbd1 (118217948), 118222567.
Tetrahydrobiopterin <=> 4a-Hydroxytetrahydrobiopterin. L-Tyrosine + Tetrahydrobiopterin + Oxygen <=> 3,4-Dihydroxy-L-phenylalanine + 4a-Hydroxytetrahydrobiopterin (R07212, EC 1.14.16.2). Catalysed by tyrosine 3-monooxygenase: 118215238, th, th2.
Tetrahydrobiopterin <=> 6-(1'-Hydroxy-2'-oxopropyl)-tetrahydropterin. Tetrahydrobiopterin + NADP+ <=> 6-(1'-Hydroxy-2'-oxopropyl)-tetrahydropterin + NADPH + H+ (R11764, EC 1.1.1.21). Catalysed by aldehyde reductase: 118232186, 118232188.
6-(1'-Hydroxy-2'-oxopropyl)-tetrahydropterin <=> 6-Pyruvoyltetrahydropterin. 6-(1'-Hydroxy-2'-oxopropyl)-tetrahydropterin + NADP+ <=> 6-Pyruvoyltetrahydropterin + NADPH + H+ (R11763, EC 1.1.1.153). Catalysed by sepiapterin reductase: spra.
Tetrahydrobiopterin <=> 7,8-Dihydrobiopterin. Tetrahydrobiopterin + NADP+ <=> 7,8-Dihydrobiopterin + NADPH + H+ (R11765, EC 1.5.1.3). Catalysed by dihydrofolate reductase: 118206669, 118212163, zgc:153031.
Naringenin <=> Naringenin 7-O-beta-D-glucoside. Naringenin 7-O-beta-D-glucoside + H2O <=> Naringenin + beta-D-Glucose (R13081, EC 3.2.1.21). Catalysed by beta-glucosidase: gba3.
N-Acetylneuraminate <=> N-Acetyl-D-mannosamine. N-Acetylneuraminate <=> N-Acetyl-D-mannosamine + Pyruvate (R01811, EC 4.1.3.3). Catalysed by N-acetylneuraminate lyase: npl (118224673).
Tyramine <=> 4-Hydroxyphenylacetaldehyde. Tyramine + H2O + Oxygen <=> 4-Hydroxyphenylacetaldehyde + Ammonia + Hydrogen peroxide (R02382, EC 1.4.3.21, 1.4.3.4). Catalysed by monoamine oxidase: si:ch211-127i16.2, 118214289, 118222203, 118222637; primary-amine oxidase: aoc2.
Very-long-chain acyl-CoA <=> Very-long-chain trans-2,3-dehydroacyl-CoA. Very-long-chain acyl-CoA + NADP+ <=> Very-long-chain trans-2,3-dehydroacyl-CoA + NADPH + H+ (R10828, EC 1.3.1.93). Catalysed by very-long-chain enoyl-CoA reductase: tecrb (118219786), 118225720.
1,3-Diaminopropane <=> 3-Aminopropanal. 1,3-Diaminopropane + Oxygen + H2O <=> 3-Aminopropanal + Ammonia + Hydrogen peroxide (R03139, EC 1.4.3.21). Catalysed by primary-amine oxidase: aoc2.
(S)-4-Hydroxymandelonitrile <=> Dhurrin. Dhurrin + H2O <=> (S)-4-Hydroxymandelonitrile + beta-D-Glucose (R10035, EC 3.2.1.21). Catalysed by beta-glucosidase: gba3.
Sphinganine <=> Sphinganine 1-phosphate. ATP + Sphinganine <=> ADP + Sphinganine 1-phosphate (R02976, EC 2.7.1.91). Catalysed by sphingosine kinase: sphk2, 118219610.
Sphinganine 1-phosphate <=> Ethanolamine phosphate. Sphinganine 1-phosphate <=> Ethanolamine phosphate + Hexadecanal (R02464, EC 4.1.2.27). Catalysed by sphinganine-1-phosphate aldolase: sgpl1.
Ethanolamine phosphate <=> Acetaldehyde. Ethanolamine phosphate + H2O <=> Acetaldehyde + Ammonia + Orthophosphate (R00748, EC 4.2.3.2). Catalysed by ethanolamine-phosphate phospho-lyase: etnppl (118227962).
Sphinganine <=> Dihydroceramide. Dihydroceramide + H2O <=> Fatty acid + Sphinganine (R06518, EC 3.5.1.23). Catalysed by dihydroceramidase: 118210100, acer3 (118236628); acid ceramidase: asah1b; neutral ceramidase: asah2.
Sphinganine <=> Sphinganine 1-phosphate. Sphinganine 1-phosphate + H2O <=> Sphinganine + Orthophosphate (R06520, EC 3.1.3.4). Catalysed by phospholipid phosphatase: 118206280, 118212415, ppap2d, plpp3, 118226072, plpp2a; sphingosine-1-phosphate phosphatase 1: sgpp1 (118215330), si:ch211-212g7.6 (118230775); sphingosine-1-phosphate phosphotase 2: sgpp2 (118208881).
Phytosphingosine <=> Phytoceramide. Phytoceramide + H2O <=> Fatty acid + Phytosphingosine (R06528, EC 3.5.1.23). Catalysed by acid ceramidase: asah1b; neutral ceramidase: asah2.
N-Acylsphingosine <=> Ceramide 1-phosphate. ATP + N-Acylsphingosine <=> ADP + Ceramide 1-phosphate (R01495, EC 2.7.1.138). Catalysed by ceramide kinase: zgc:158263 (118207826), 118219031, 118231865.
N-Acylsphingosine <=> Sphingosine. Acyl-CoA + Sphingosine <=> CoA + N-Acylsphingosine (R01496, EC 2.3.1.291, 2.3.1.297, 2.3.1.298, 2.3.1.299). Catalysed by sphingoid base N-stearoyltransferase: cers1, 118230622; sphingoid base N-palmitoyltransferase: 118208513, cers5, cers6; very-long-chain ceramide synthase / ultra-long-chain ceramide synthase: 118215161, cers3a.
Sphingosine <=> Psychosine. UDP-alpha-D-galactose + Sphingosine <=> UDP + Psychosine (R01928, EC 2.4.1.47). Catalysed by ceramide galactosyltransferase: ugt8.
Sphingosine <=> Sphingosine 1-phosphate. Sphingosine 1-phosphate + H2O <=> Sphingosine + Orthophosphate (R06521, EC 3.1.3.4). Catalysed by phospholipid phosphatase: 118206280, 118212415, ppap2d, plpp3, 118226072, plpp2a; sphingosine-1-phosphate phosphatase 1: sgpp1, si:ch211-212g7.6; sphingosine-1-phosphate phosphotase 2: sgpp2.
Sphingosine <=> Psychosine. Psychosine + H2O <=> D-Galactose + Sphingosine (R13179, EC 3.2.1.46). Catalysed by galactosylceramidase: 118230365.
N-Acylsphingosine <=> Glucosylceramide. Glucosylceramide + H2O <=> D-Glucose + N-Acylsphingosine (R01498, EC 3.2.1.45). Catalysed by glucosylceramidase: gba1 (118211462); non-lysosomal glucosylceramidase: gba2 (118231862).
N-Acylsphingosine <=> Sphingomyelin. Sphingomyelin + H2O <=> N-Acylsphingosine + Choline phosphate (R02541, EC 3.1.4.12). Catalysed by sphingomyelin phosphodiesterase: smpd1 (118235627); sphingomyelin phosphodiesterase 2: smpd2a (118208345); sphingomyelin phosphodiesterase 3: smpd3 (118215839), 118228025, smpd5 (118233774); sphingomyelin phosphodiesterase 4: 118206515, smpd4 (118212751); ectonucleotide pyrophosphatase/phosphodiesterase family member 7: 118217245, enpp7.2 (118220653), zgc:153896 (118221482).
N-Acylsphingosine <=> Galactosylceramide. Galactosylceramide + H2O <=> D-Galactose + N-Acylsphingosine (R03617, EC 3.2.1.46). Catalysed by galactosylceramidase: 118230365.
Galactosylceramide <=> GM4. Galactosylceramide + N-Acetylneuraminate <=> GM4 + H2O (R04018, EC 3.2.1.18). Catalysed by sialidase-1: neu1 (118233765); sialidase-2/3/4: neu4 (118209943), neu3.1 (118234958).
Galactosylceramide <=> Sulfatide. Sulfatide + H2O <=> Galactosylceramide + Sulfate (R04856, EC 3.1.6.8). Catalysed by arylsulfatase A: 118219394, arsa (118231831).
N-Acylsphingosine <=> Ceramide 1-phosphate. Ceramide 1-phosphate + H2O <=> N-Acylsphingosine + Orthophosphate (R06522, EC 3.1.3.4). Catalysed by phospholipid phosphatase: 118206280, 118212415, ppap2d, plpp3, 118226072, plpp2a; sphingosine-1-phosphate phosphatase 1: sgpp1, si:ch211-212g7.6; sphingosine-1-phosphate phosphotase 2: sgpp2.
N-Acylsphingosine <=> Sphingomyelin. N-Acylsphingosine + Phosphatidylcholine <=> Sphingomyelin + 1,2-Diacyl-sn-glycerol (R08969, EC 2.7.8.27). Catalysed by sphingomyelin synthase / ceramide phosphoethanolamine synthase / phosphatidylethanolamine phospholipase C: 118217997, sgms1 (118218480), sgms2a (118227602), 118231890.
S-(Hydroxymethyl)glutathione <=> S-Formylglutathione. S-(Hydroxymethyl)glutathione + NAD+ <=> S-Formylglutathione + NADH + H+ (R06983, EC 1.1.1.284). Catalysed by S-(hydroxymethyl)glutathione dehydrogenase / alcohol dehydrogenase: 118226781, 118226782, 118228226.
S-Formylglutathione <=> Formate. S-Formylglutathione + H2O <=> Formate + Glutathione (R00527, EC 3.1.2.12). Catalysed by S-formylglutathione hydrolase: esd (118222938).
(GlcNAc)2 (Man)5 (Asn)1 <=> (GlcNAc)3 (Man)5 (Asn)1. UDP-N-acetyl-D-glucosamine + G00012 <=> UDP + G00013 (R05983, EC 2.4.1.101). Catalysed by alpha-1,3-mannosyl-glycoprotein beta-1,2-N-acetylglucosaminyltransferase: mgat1a (118229264), mgat1b (118233380).
(GalNAc)2 (GlcA)1 (S)2 <=> DWA-2. G12336 + H2O <=> DWA-2 + N-Acetylgalactosamine 4-sulfate (R07825, EC 3.2.1.35). Catalysed by hyaluronoglucosaminidase: si:dkey-72l14.3, hyal2a, hyal3, hyal1, hyal2b, hyal4, hyal6, 118231864, 118232068, spam1.
Molybdoenzyme molybdenum cofactor <=> Thio-molybdenum cofactor. Molybdoenzyme molybdenum cofactor + L-Cysteine + Reduced acceptor + H+ <=> Thio-molybdenum cofactor + L-Alanine + H2O + Acceptor (R11583, EC 2.8.1.9). Catalysed by molybdenum cofactor sulfurtransferase: mocos (118232797).
Dopamine <=> 3,4-Dihydroxyphenylacetaldehyde. Dopamine + H2O + Oxygen <=> 3,4-Dihydroxyphenylacetaldehyde + Ammonia + Hydrogen peroxide (R04300, EC 1.4.3.21, 1.4.3.4). Catalysed by monoamine oxidase: si:ch211-127i16.2, 118214289, 118222203, 118222637; primary-amine oxidase: aoc2.
Dopamine <=> 3-Methoxytyramine. S-Adenosyl-L-methionine + Dopamine <=> S-Adenosyl-L-homocysteine + 3-Methoxytyramine (R04301, EC 2.1.1.6). Catalysed by catechol O-methyltransferase: comta (118208277), tomt (118210392), 118223009.
3-Methoxytyramine <=> 3-Methoxy-4-hydroxyphenylacetaldehyde. 3-Methoxytyramine + H2O + Oxygen <=> 3-Methoxy-4-hydroxyphenylacetaldehyde + Hydrogen peroxide + Ammonia (R04890, EC 1.4.3.4). Catalysed by monoamine oxidase: si:ch211-127i16.2, 118214289, 118222203, 118222637.
3-Methoxy-4-hydroxyphenylacetaldehyde <=> Homovanillate. 3-Methoxy-4-hydroxyphenylacetaldehyde + NAD+ + H2O <=> Homovanillate + NADH + H+ (R04888, EC 1.2.1.5). Catalysed by aldehyde dehydrogenase (NAD(P)+): aldh3b1, aldh3b4.
Homovanillate <=> 3,4-Dihydroxyphenylacetate. S-Adenosyl-L-methionine + 3,4-Dihydroxyphenylacetate <=> S-Adenosyl-L-homocysteine + Homovanillate (R03304, EC 2.1.1.6). Catalysed by catechol O-methyltransferase: comta, tomt, 118223009.
3-Methoxy-4-hydroxyphenylacetaldehyde <=> Homovanillate. 3-Methoxy-4-hydroxyphenylacetaldehyde + NADP+ + H2O <=> Homovanillate + NADPH + H+ (R04889, EC 1.2.1.5). Catalysed by aldehyde dehydrogenase (NAD(P)+): aldh3b1, aldh3b4.
gamma-L-Glutamyl-L-cysteine <=> 5-Oxoproline + L-Cysteine (R02743, EC 4.3.2.9). Catalysed by gamma-glutamylcyclotransferase: ggctb (118212318), ggcta (118234751).
Propanoate <=> Propanoyl-CoA. ATP + Propanoate + CoA <=> AMP + Diphosphate + Propanoyl-CoA (R00925, EC 6.2.1.1, 6.2.1.17). Catalysed by acetyl-CoA synthetase: acss2, 118211092, acss1, 118230335, acss2l; propionyl-CoA synthetase: acss3 (118218994).
D-Tagatose 6-phosphate <=> D-Tagatose 1,6-bisphosphate. D-Tagatose 6-phosphate + ATP <=> D-Tagatose 1,6-bisphosphate + ADP (R03236, EC 2.7.1.11). Catalysed by 6-phosphofructokinase 1: 118207360, pfkmb, 118214022, pfklb, pfkpa, 118233367.
D-Tagatose 6-phosphate <=> D-Tagatose 1,6-bisphosphate. CTP + D-Tagatose 6-phosphate <=> CDP + D-Tagatose 1,6-bisphosphate (R03237, EC 2.7.1.11). Catalysed by 6-phosphofructokinase 1: 118207360, pfkmb, 118214022, pfklb, pfkpa, 118233367.
D-Tagatose 6-phosphate <=> D-Tagatose 1,6-bisphosphate. UTP + D-Tagatose 6-phosphate <=> UDP + D-Tagatose 1,6-bisphosphate (R03238, EC 2.7.1.11). Catalysed by 6-phosphofructokinase 1: 118207360, pfkmb, 118214022, pfklb, pfkpa, 118233367.
D-Tagatose 6-phosphate <=> D-Tagatose 1,6-bisphosphate. ITP + D-Tagatose 6-phosphate <=> IDP + D-Tagatose 1,6-bisphosphate (R03239, EC 2.7.1.11). Catalysed by 6-phosphofructokinase 1: 118207360, pfkmb, 118214022, pfklb, pfkpa, 118233367.
D-myo-Inositol 1,4,5-trisphosphate <=> 1D-myo-Inositol 1,4-bisphosphate. D-myo-Inositol 1,4,5-trisphosphate + H2O <=> 1D-myo-Inositol 1,4-bisphosphate + Orthophosphate (R03394, EC 3.1.3.56). Catalysed by inositol polyphosphate 5-phosphatase INPP5A: inpp5a, inpp5l; inositol polyphosphate 5-phosphatase INPP5J/K: inpp5jb, 118212209, inpp5kb.
1D-myo-Inositol 1,4-bisphosphate <=> myo-Inositol 4-phosphate. 1D-myo-Inositol 1,4-bisphosphate + H2O <=> myo-Inositol 4-phosphate + Orthophosphate (R03393, EC 3.1.3.57). Catalysed by inositol polyphosphate 1-phosphatase: inpp1.
myo-Inositol 4-phosphate <=> myo-Inositol. myo-Inositol 4-phosphate + H2O <=> myo-Inositol + Orthophosphate (R01186, EC 3.1.3.25). Catalysed by myo-inositol-1(or 4)-monophosphatase: impa2, 118226095, 118226570, 118233874, 118233875.
D-myo-Inositol 1,4,5-trisphosphate <=> 1D-myo-Inositol 1,3,4,5-tetrakisphosphate. 1D-myo-Inositol 1,3,4,5-tetrakisphosphate + H2O <=> D-myo-Inositol 1,4,5-trisphosphate + Orthophosphate (R03434, EC 3.1.3.62). Catalysed by multiple inositol-polyphosphate phosphatase / 2,3-bisphosphoglycerate 3-phosphatase: 118218022, minpp1b.
1D-myo-Inositol 1,3,4,5-tetrakisphosphate <=> 1D-myo-Inositol 1,3,4-trisphosphate. ATP + 1D-myo-Inositol 1,3,4-trisphosphate <=> ADP + 1D-myo-Inositol 1,3,4,5-tetrakisphosphate (R03428, EC 2.7.1.159). Catalysed by inositol-1,3,4-trisphosphate 5/6-kinase / inositol-tetrakisphosphate 1-kinase: 118208907, 118229489, 118231456.
D-myo-Inositol 1,4,5-trisphosphate <=> 1D-myo-Inositol 1,4,5,6-tetrakisphosphate. ATP + D-myo-Inositol 1,4,5-trisphosphate <=> ADP + 1D-myo-Inositol 1,4,5,6-tetrakisphosphate (R05800, EC 2.7.1.151). Catalysed by inositol-polyphosphate multikinase: 118217809, ipmkb.
1D-myo-Inositol 1,4,5,6-tetrakisphosphate <=> 1D-myo-Inositol 1,3,4,5,6-pentakisphosphate. ATP + 1D-myo-Inositol 1,4,5,6-tetrakisphosphate <=> ADP + 1D-myo-Inositol 1,3,4,5,6-pentakisphosphate (R05801, EC 2.7.1.151). Catalysed by inositol-polyphosphate multikinase: 118217809, ipmkb.
Putrescine <=> 4-Aminobutyraldehyde. Putrescine + Oxygen + H2O <=> 4-Aminobutyraldehyde + Ammonia + Hydrogen peroxide (R01151, EC 1.4.3.22). Catalysed by diamine oxidase: aoc1.
4-Aminobutyraldehyde <=> 4-Aminobutanoate. 4-Aminobutyraldehyde + NADP+ + H2O <=> 4-Aminobutanoate + NADPH + H+ (R01986, EC 1.2.1.3). Catalysed by aldehyde dehydrogenase (NAD+): 118206355, 118209883, 118209884, aldh16a1, 118235782, 118235783; aldehyde dehydrogenase family 9 member A1: aldh9a1a.1; aldehyde dehydrogenase family 7 member A1: aldh7a1.
4-Aminobutyraldehyde <=> 4-Aminobutanoate. 4-Aminobutyraldehyde + NAD+ + H2O <=> 4-Aminobutanoate + NADH + H+ (R02549, EC 1.2.1.3). Catalysed by aldehyde dehydrogenase (NAD+): 118206355, 118209883, 118209884, aldh16a1, 118235782, 118235783; aldehyde dehydrogenase family 9 member A1: aldh9a1a.1; aldehyde dehydrogenase family 7 member A1: aldh7a1.
N-Methylputrescine <=> 1-Methylpyrrolinium. N-Methylputrescine + Oxygen + H+ <=> 1-Methylpyrrolinium + Hydrogen peroxide + Ammonia (R04027, EC 1.4.3.21). Catalysed by primary-amine oxidase: aoc2.
Putrescine <=> N-Acetylputrescine. Acetyl-CoA + Putrescine <=> CoA + N-Acetylputrescine (R01154, EC 2.3.1.57). Catalysed by diamine N-acetyltransferase: 118222411, 118234848, 118234849, 118234916, 118236631.
Spermidine <=> Spermine. S-Adenosylmethioninamine + Spermidine <=> 5'-Methylthioadenosine + Spermine (R02869, EC 2.5.1.22). Catalysed by spermine synthase: sms (118235458).
5-Hydroxy-L-tryptophan <=> 5-Hydroxy-N-formylkynurenine. 5-Hydroxy-L-tryptophan + Oxygen <=> 5-Hydroxy-N-formylkynurenine (R02702, EC 1.13.11.52). Catalysed by indoleamine 2,3-dioxygenase: 118212365, ido1.
5-Hydroxy-N-formylkynurenine <=> 5-Hydroxykynurenine. 5-Hydroxy-N-formylkynurenine + H2O <=> 5-Hydroxykynurenine + Formate (R04911, EC 3.5.1.9). Catalysed by arylformamidase: 118216841, afmid.
L-Noradrenaline <=> 3,4-Dihydroxymandelaldehyde. L-Noradrenaline + H2O + Oxygen <=> 3,4-Dihydroxymandelaldehyde + Ammonia + Hydrogen peroxide (R02532, EC 1.4.3.4). Catalysed by monoamine oxidase: si:ch211-127i16.2, 118214289, 118222203, 118222637.
3,4-Dihydroxymandelaldehyde <=> L-Adrenaline. L-Adrenaline + H2O + Oxygen <=> 3,4-Dihydroxymandelaldehyde + Methylamine + Hydrogen peroxide (R02919, EC 1.4.3.4). Catalysed by monoamine oxidase: si:ch211-127i16.2, 118214289, 118222203, 118222637.
L-Adrenaline <=> L-Metanephrine. S-Adenosyl-L-methionine + L-Adrenaline <=> S-Adenosyl-L-homocysteine + L-Metanephrine (R02920, EC 2.1.1.6). Catalysed by catechol O-methyltransferase: comta, tomt, 118223009.
L-Metanephrine <=> 3-Methoxy-4-hydroxyphenylglycolaldehyde. L-Metanephrine + H2O + Oxygen <=> 3-Methoxy-4-hydroxyphenylglycolaldehyde + Hydrogen peroxide + Methylamine (R04894, EC 1.4.3.4). Catalysed by monoamine oxidase: si:ch211-127i16.2, 118214289, 118222203, 118222637.
3-Methoxy-4-hydroxyphenylglycolaldehyde <=> 3-Methoxy-4-hydroxymandelate. 3-Methoxy-4-hydroxyphenylglycolaldehyde + NAD+ + H2O <=> 3-Methoxy-4-hydroxymandelate + NADH + H+ (R04891, EC 1.2.1.5). Catalysed by aldehyde dehydrogenase (NAD(P)+): aldh3b1, aldh3b4.
3-Methoxy-4-hydroxyphenylglycolaldehyde <=> 3-Methoxy-4-hydroxymandelate. 3-Methoxy-4-hydroxyphenylglycolaldehyde + NADP+ + H2O <=> 3-Methoxy-4-hydroxymandelate + NADPH + H+ (R04892, EC 1.2.1.5). Catalysed by aldehyde dehydrogenase (NAD(P)+): aldh3b1, aldh3b4.
3,4-Dihydroxymandelaldehyde <=> 3,4-Dihydroxyphenylethyleneglycol. 3,4-Dihydroxyphenylethyleneglycol + NAD+ <=> 3,4-Dihydroxymandelaldehyde + NADH + H+ (R04880, EC 1.1.1.1). Catalysed by S-(hydroxymethyl)glutathione dehydrogenase / alcohol dehydrogenase: 118226781, 118226782, 118228226.
3,4-Dihydroxyphenylethyleneglycol <=> 3-Methoxy-4-hydroxyphenylethyleneglycol. S-Adenosyl-L-methionine + 3,4-Dihydroxyphenylethyleneglycol <=> S-Adenosyl-L-homocysteine + 3-Methoxy-4-hydroxyphenylethyleneglycol (R04881, EC 2.1.1.6). Catalysed by catechol O-methyltransferase: comta, tomt, 118223009.
3,4-Dihydroxymandelaldehyde <=> 3,4-Dihydroxymandelate. 3,4-Dihydroxymandelaldehyde + NAD+ + H2O <=> 3,4-Dihydroxymandelate + NADH + H+ (R04882, EC 1.2.1.5). Catalysed by aldehyde dehydrogenase (NAD(P)+): aldh3b1, aldh3b4.
3,4-Dihydroxymandelate <=> 3-Methoxy-4-hydroxymandelate. S-Adenosyl-L-methionine + 3,4-Dihydroxymandelate <=> S-Adenosyl-L-homocysteine + 3-Methoxy-4-hydroxymandelate (R04887, EC 2.1.1.6). Catalysed by catechol O-methyltransferase: comta, tomt, 118223009.
3,4-Dihydroxymandelaldehyde <=> 3,4-Dihydroxymandelate. 3,4-Dihydroxymandelaldehyde + NADP+ + H2O <=> 3,4-Dihydroxymandelate + NADPH + H+ (R04883, EC 1.2.1.5). Catalysed by aldehyde dehydrogenase (NAD(P)+): aldh3b1, aldh3b4.
L-Noradrenaline <=> L-Normetanephrine. S-Adenosyl-L-methionine + L-Noradrenaline <=> S-Adenosyl-L-homocysteine + L-Normetanephrine (R02534, EC 2.1.1.6). Catalysed by catechol O-methyltransferase: comta, tomt, 118223009.
L-Normetanephrine <=> 3-Methoxy-4-hydroxyphenylglycolaldehyde. L-Normetanephrine + H2O + Oxygen <=> 3-Methoxy-4-hydroxyphenylglycolaldehyde + Ammonia + Hydrogen peroxide (R04893, EC 1.4.3.4). Catalysed by monoamine oxidase: si:ch211-127i16.2, 118214289, 118222203, 118222637.
L-Glutamate 5-semialdehyde <=> L-Glutamate. L-Glutamate 5-semialdehyde + NAD+ + H2O <=> L-Glutamate + NADH + H+ (R00245, EC 1.2.1.88). Catalysed by 1-pyrroline-5-carboxylate dehydrogenase: aldh4a1.
3'-Phosphoadenylyl sulfate <=> Adenylyl sulfate. 3'-Phosphoadenylyl sulfate + H2O <=> Adenylyl sulfate + Orthophosphate (R00508, EC 3.1.3.7). Catalysed by 3'(2'), 5'-bisphosphate nucleotidase: bpnt1 (118228833); Golgi-resident PAP phosphatase: 118226230, 118233032.
D-Galactose <=> Galactitol. D-Galactose + NADH + H+ <=> Galactitol + NAD+ (R01093, EC 1.1.1.21). Catalysed by aldehyde reductase: 118232186, 118232188.
D-Galactose <=> Galactitol. D-Galactose + NADPH + H+ <=> Galactitol + NADP+ (R01095, EC 1.1.1.21). Catalysed by aldehyde reductase: 118232186, 118232188.
UDP-alpha-D-galactose <=> Lactose. UDP-alpha-D-galactose + D-Glucose <=> UDP + Lactose (R00503, EC 2.4.1.22). Catalysed by beta-1,4-galactosyltransferase 1: 118227568, b4galt1l; beta-1,4-galactosyltransferase 2: b4galt2.
Lactose <=> alpha-D-Glucose + D-Galactose. Lactose + H2O <=> alpha-D-Glucose + D-Galactose (R01678, EC 3.2.1.108, 3.2.1.23). Catalysed by lactase-phlorizin hydrolase: 118222690; beta-galactosidase: glb1.
Raffinose <=> Sucrose. Raffinose + H2O <=> D-Galactose + Sucrose (R01103, EC 3.2.1.22). Catalysed by alpha-galactosidase: gla (118223101).
Melibiose <=> D-Glucose. Melibiose + H2O <=> D-Galactose + D-Glucose (R01101, EC 3.2.1.22). Catalysed by alpha-galactosidase: gla.
D-Gal alpha 1->6D-Gal alpha 1->6D-Glucose <=> D-Galactose. D-Gal alpha 1->6D-Gal alpha 1->6D-Glucose + H2O <=> D-Galactose + Melibiose (R05549, EC 3.2.1.22). Catalysed by alpha-galactosidase: gla.
Raffinose <=> Stachyose. Stachyose + H2O <=> Raffinose + D-Galactose (R03634, EC 3.2.1.22). Catalysed by alpha-galactosidase: gla.
1-Alkyl-2-acylglycerol <=> 1-Alkyl-2-acylglycerophosphoethanolamine. CDP-ethanolamine + 1-Alkyl-2-acylglycerol <=> CMP + 1-Alkyl-2-acylglycerophosphoethanolamine (R06364, EC 2.7.8.1). Catalysed by ethanolaminephosphotransferase: selenoi, 118233430; choline/ethanolamine phosphotransferase: 118208133, cept1b.
sn-Glycerol 3-phosphate <=> Glycerone phosphate. sn-Glycerol 3-phosphate + NAD+ <=> Glycerone phosphate + NADH + H+ (R00842, EC 1.1.1.8). Catalysed by glycerol-3-phosphate dehydrogenase (NAD+): 118207205, 118211278, gpd1l (118211877), 118224228.
sn-Glycerol 3-phosphate <=> Glycerol. ATP + Glycerol <=> ADP + sn-Glycerol 3-phosphate (R00847, EC 2.7.1.30). Catalysed by glycerol kinase: 118223485.
sn-Glycerol 3-phosphate <=> Glycerone phosphate. sn-Glycerol 3-phosphate + FAD <=> Glycerone phosphate + FADH2 (R00848, EC 1.1.5.3). Catalysed by glycerol-3-phosphate dehydrogenase: gpd2 (118223318).
Acylglycerone phosphate <=> O-Alkylglycerone phosphate. Acylglycerone phosphate + Long-chain alcohol <=> O-Alkylglycerone phosphate + Long-chain acid anion (R04311, EC 2.5.1.26). Catalysed by alkyldihydroxyacetonephosphate synthase: agps (118223587).
1-Alkyl-2-acetyl-sn-glycerol <=> 2-Acetyl-1-alkyl-sn-glycero-3-phosphocholine. CDP-choline + 1-Alkyl-2-acetyl-sn-glycerol <=> CMP + 2-Acetyl-1-alkyl-sn-glycero-3-phosphocholine (R04321, EC 2.7.8.2). Catalysed by diacylglycerol cholinephosphotransferase: chpt1; choline/ethanolamine phosphotransferase: 118208133, cept1b.
2-Acetyl-1-alkyl-sn-glycero-3-phosphocholine <=> 1-Organyl-2-lyso-sn-glycero-3-phosphocholine. Acetyl-CoA + 1-Organyl-2-lyso-sn-glycero-3-phosphocholine <=> CoA + 2-Acetyl-1-alkyl-sn-glycero-3-phosphocholine (R03437, EC 2.3.1.67). Catalysed by lysophosphatidylcholine acyltransferase / lyso-PAF acetyltransferase: lpcat2 (118227630), lpcat1 (118233785); lysophospholipid acyltransferase: lpcat4 (118231834).
1-Organyl-2-lyso-sn-glycero-3-phosphocholine <=> 1-Radyl-2-acyl-sn-glycero-3-phosphocholine. Acyl-CoA + 1-Organyl-2-lyso-sn-glycero-3-phosphocholine <=> CoA + 1-Radyl-2-acyl-sn-glycero-3-phosphocholine (R03438, EC 2.3.1.23). Catalysed by lysophosphatidylcholine acyltransferase / lyso-PAF acetyltransferase: lpcat2, lpcat1.
1-Organyl-2-lyso-sn-glycero-3-phosphocholine <=> 1-Radyl-2-acyl-sn-glycero-3-phosphocholine. 1-Radyl-2-acyl-sn-glycero-3-phosphocholine + H2O <=> 1-Organyl-2-lyso-sn-glycero-3-phosphocholine + Carboxylate (R07387, EC 3.1.1.4). Catalysed by secretory phospholipase A2: 118206214, proca1, pla2g3, 118213221, zgc:92162, pla2g12b, 118221580, 118221669, pla2g12a, pla2g1b, 118237578, 118237579; phospholipase B1, membrane-associated: 118222237, si:dkey-177p2.18, 118228831; cytosolic phospholipase A2: pla2g4ab, pla2g4aa, 118233574, 118233579; calcium-independent phospholipase A2: pla2g6; HRAS-like suppressor 3: plaat1l, 118223241, 118223242.
2-Acetyl-1-alkyl-sn-glycero-3-phosphocholine <=> 1-Organyl-2-lyso-sn-glycero-3-phosphocholine. 2-Acetyl-1-alkyl-sn-glycero-3-phosphocholine + H2O <=> 1-Organyl-2-lyso-sn-glycero-3-phosphocholine + Acetate (R04452, EC 3.1.1.47). Catalysed by platelet-activating factor acetylhydrolase: pla2g7 (118229715); platelet-activating factor acetylhydrolase IB subunit alpha: pafah1b1a (118209741), 118235554; platelet-activating factor acetylhydrolase IB subunit beta/gamma: pafah1b2 (118209030), pafah1b3 (118221266).
1,2-Diacyl-sn-glycerol <=> Phosphatidate. ATP + 1,2-Diacyl-sn-glycerol <=> ADP + Phosphatidate (R02240, EC 2.7.1.107). Catalysed by diacylglycerol kinase (ATP): dgkaa (118207469), 118210202, dgkab (118210555), dgkh (118214094), 118215376, dgke (118216550), si:dkey-172j4.3 (118222876), dgkg (118223219), 118223744, dgkb (118224539), dgkza (118227626), 118231757, dgki (118232361), 118236398.
